Pathway: Metabolic pathways - Burkholderia thailandensis H0587 (part 9 of 9)
KEGG pathway btz01100
Organism: Burkholderia thailandensis H0587 (Prokaryotes > Bacteria > Betaproteobacteria > Burkholderia)
Projected from a reference pathway through KEGG orthologs, so not all of it need apply to this organism.

## Further reactions
* Pyridoxal <=> Pyridoxamine. Pyridoxamine + H2O + Oxygen <=> Pyridoxal + Ammonia + Hydrogen peroxide (R01710, EC 1.4.3.5). Catalysed by pyridoxamine 5'-phosphate oxidase: pdxH.
* Pyridoxal <=> Pyridoxine. Pyridoxine + Oxygen <=> Pyridoxal + Hydrogen peroxide (R01711, EC 1.4.3.5). Catalysed by pyridoxamine 5'-phosphate oxidase: pdxH.
* (R)-S-Lactoylglutathione <=> (R)-Lactate. (R)-S-Lactoylglutathione + H2O <=> Glutathione + (R)-Lactate (R01736, EC 3.1.2.6). Catalysed by hydroxyacylglutathione hydrolase: gloB (BTL_2437), BTL_514.
* 2-Keto-D-gluconic acid <=> D-Gluconic acid. D-Gluconic acid + NADP+ <=> 2-Keto-D-gluconic acid + NADPH + H+ (R01739, EC 1.1.1.215). Catalysed by glyoxylate/hydroxypyruvate/2-ketogluconate reductase: BTL_1393, ghrB.
* O-Acetyl-L-homoserine <=> L-Homoserine. Acetyl-CoA + L-Homoserine <=> CoA + O-Acetyl-L-homoserine (R01776, EC 2.3.1.31). Catalysed by homoserine O-acetyltransferase/O-succinyltransferase: metX.
* Quinate <=> 3-Dehydroquinate. Quinate + NAD+ <=> 3-Dehydroquinate + NADH + H+ (R01872, EC 1.1.1.24). Catalysed by quinate/shikimate dehydrogenase (NAD+): BTL_4813.
* D-Glucosamine <=> D-Glucosamine 6-phosphate. ATP + D-Glucosamine <=> ADP + D-Glucosamine 6-phosphate (R01961, EC 2.7.1.8). Catalysed by glucosamine kinase: BTL_474.
* O-Acetyl-L-homoserine <=> L-Homocysteine. O-Acetyl-L-homoserine + Thiosulfate + Thioredoxin + H+ <=> L-Homocysteine + Sulfite + Thioredoxin disulfide + Acetate (R02026). Catalysed by O-acetylhomoserine (thiol)-lyase: BTL_4948.
* Imidazole-4-acetaldehyde <=> Imidazole-4-acetate. Imidazole-4-acetaldehyde + NAD+ + H2O <=> Imidazole-4-acetate + NADH + H+ (R04065, EC 1.2.1.3). Catalysed by aldehyde dehydrogenase (NAD+): BTL_1946, BTL_2816.
* Nicotinamide-beta-riboside <=> Nicotinamide D-ribonucleotide. Nicotinamide D-ribonucleotide + H2O <=> Nicotinamide-beta-riboside + Orthophosphate (R02323, EC 3.1.3.5). Catalysed by 5'/3'-nucleotidase: surE.
* Nicotinamide D-ribonucleotide <=> NAD+. ATP + Nicotinamide D-ribonucleotide <=> Diphosphate + NAD+ (R00137, EC 2.7.7.18). Catalysed by nicotinate-nucleotide adenylyltransferase: BTL_2628.
* Nicotinamide D-ribonucleotide <=> Nicotinate D-ribonucleotide. Nicotinamide D-ribonucleotide + H2O <=> Nicotinate D-ribonucleotide + Ammonia (R02322, EC 3.5.1.42). Catalysed by nicotinamide-nucleotide amidase: BTL_881.
* 2,4-Diketo-3-deoxy-L-fuconate <=> (S)-Lactate. 2,4-Diketo-3-deoxy-L-fuconate + H2O <=> (S)-Lactate + Pyruvate (R10691, EC 3.7.1.26). Catalysed by 2,4-didehydro-3-deoxy-L-rhamnonate hydrolase: BTL_4363, BTL_4952.
* Deoxycytidine <=> Deoxyuridine. Deoxycytidine + H2O <=> Deoxyuridine + Ammonia (R02485, EC 3.5.4.5). Catalysed by cytidine deaminase: cdd.
* Deoxyuridine <=> dUMP. dUMP + H2O <=> Deoxyuridine + Orthophosphate (R02102, EC 3.1.3.5). Catalysed by 5'/3'-nucleotidase: surE.
* Deoxyuridine <=> Uracil. Deoxyuridine + Orthophosphate <=> Uracil + 2-Deoxy-D-ribose 1-phosphate (R02484, EC 2.4.2.4). Catalysed by thymidine phosphorylase: deoA.
* (R)-Lactaldehyde <=> Methylglyoxal. (R)-Lactaldehyde + NAD+ <=> Methylglyoxal + NADH + H+ (R02527, EC 1.1.1.79). Catalysed by glyoxylate/hydroxypyruvate reductase: BTL_58.
* (R)-S-Lactoylglutathione <=> Methylglyoxal. (R)-S-Lactoylglutathione <=> Glutathione + Methylglyoxal (R02530, EC 4.4.1.5). Catalysed by lactoylglutathione lyase: gloA (BTL_3120).
* beta-D-Fructose 6-phosphate <=> alpha-D-Glucose 6-phosphate. alpha-D-Glucose 6-phosphate <=> beta-D-Fructose 6-phosphate (R02740, EC 5.3.1.9). Catalysed by glucose-6-phosphate isomerase: BTL_1810.
* 2-Deoxy-D-ribose 5-phosphate <=> D-Glyceraldehyde 3-phosphate. 2-Deoxy-D-ribose 5-phosphate <=> D-Glyceraldehyde 3-phosphate + Acetaldehyde (R01066, EC 4.1.2.4). Catalysed by deoxyribose-phosphate aldolase: deoC (BTL_5523).
* 2-Deoxy-D-ribose 5-phosphate <=> Deoxyribose. 2-Deoxy-D-ribose 5-phosphate + ADP <=> Deoxyribose + ATP (R02750, EC 2.7.1.15, 2.7.1.229). Catalysed by ribokinase: rbsK; deoxyribokinase: rbsK (BTL_4315).
* 3-Oxoacyl-[acyl-carrier protein] <=> (3R)-3-Hydroxyacyl-[acyl-carrier protein]. (3R)-3-Hydroxyacyl-[acyl-carrier protein] + NADP+ <=> 3-Oxoacyl-[acyl-carrier protein] + NADPH + H+ (R02767, EC 1.1.1.100). Catalysed by 3-oxoacyl-[acyl-carrier protein] reductase: fabG, BTL_2623, BTL_2817, BTL_3879, BTL_4302, BTL_5437.
* (3R)-3-Hydroxyacyl-[acyl-carrier protein] <=> trans-2,3-Dehydroacyl-[acyl-carrier protein]. (3R)-3-Hydroxyacyl-[acyl-carrier protein] <=> trans-2,3-Dehydroacyl-[acyl-carrier protein] + H2O (R10208, EC 4.2.1.59). Catalysed by 3-hydroxyacyl-[acyl-carrier-protein] dehydratase: fabZ.
* UDP-N-acetylmuramoyl-L-alanine <=> UDP-N-acetylmuramoyl-L-alanyl-D-glutamate. ATP + UDP-N-acetylmuramoyl-L-alanine + D-Glutamate <=> ADP + Orthophosphate + UDP-N-acetylmuramoyl-L-alanyl-D-glutamate (R02783, EC 6.3.2.9). Catalysed by UDP-N-acetylmuramoylalanine--D-glutamate ligase: murD (BTL_788).
* UDP-N-acetylmuramoyl-L-alanyl-gamma-D-glutamyl-L-lysine <=> UDPMurNAc(oyl-L-Ala-D-gamma-Glu-L-Lys-D-Ala-D-Ala). ATP + UDP-N-acetylmuramoyl-L-alanyl-gamma-D-glutamyl-L-lysine + D-Alanyl-D-alanine <=> ADP + Orthophosphate + UDPMurNAc(oyl-L-Ala-D-gamma-Glu-L-Lys-D-Ala-D-Ala) (R04573, EC 6.3.2.10). Catalysed by UDP-N-acetylmuramoyl-tripeptide--D-alanyl-D-alanine ligase: murF.
* UDPMurNAc(oyl-L-Ala-D-gamma-Glu-L-Lys-D-Ala-D-Ala) <=> MurAc(oyl-L-Ala-D-gamma-Glu-L-Lys-D-Ala-D-Ala)-diphospho-undecaprenol. UDPMurNAc(oyl-L-Ala-D-gamma-Glu-L-Lys-D-Ala-D-Ala) + di-trans,poly-cis-Undecaprenyl phosphate <=> UMP + MurAc(oyl-L-Ala-D-gamma-Glu-L-Lys-D-Ala-D-Ala)-diphospho-undecaprenol (R05629, EC 2.7.8.13). Catalysed by phospho-N-acetylmuramoyl-pentapeptide-transferase: mraY.
* MurAc(oyl-L-Ala-D-gamma-Glu-L-Lys-D-Ala-D-Ala)-diphospho-undecaprenol <=> Undecaprenyl-diphospho-N-acetylmuramoyl-(N-acetylglucosamine)-L-alanyl-gamma-D-glutamyl-L-lysyl-D-alanyl-D-alanine. MurAc(oyl-L-Ala-D-gamma-Glu-L-Lys-D-Ala-D-Ala)-diphospho-undecaprenol + UDP-N-acetyl-alpha-D-glucosamine <=> Undecaprenyl-diphospho-N-acetylmuramoyl-(N-acetylglucosamine)-L-alanyl-gamma-D-glutamyl-L-lysyl-D-alanyl-D-alanine + UDP (R05662, EC 2.4.1.227). Catalysed by UDP-N-acetylglucosamine--N-acetylmuramyl-(pentapeptide) pyrophosphoryl-undecaprenol N-acetylglucosamine transferase: murG.
* XTP <=> Xanthosine 5'-phosphate. XTP + H2O <=> Xanthosine 5'-phosphate + Diphosphate (R02720, EC 3.6.1.66). Catalysed by XTP/dITP diphosphohydrolase: rdgB.
* D-Sorbitol <=> L-Sorbose. D-Sorbitol + FAD <=> FADH2 + L-Sorbose (R02925, EC 1.1.99.21). Catalysed by D-sorbitol/glycerol dehydrogenase (acceptor) large subunit: polS.
* Pantetheine <=> Pantetheine 4'-phosphate. ATP + Pantetheine <=> ADP + Pantetheine 4'-phosphate (R02971, EC 2.7.1.33). Catalysed by type III pantothenate kinase: coaX.
* UDP-N-acetylmuramoyl-L-alanine <=> UDP-N-acetylmuramate. ATP + UDP-N-acetylmuramate + L-Alanine <=> ADP + Orthophosphate + UDP-N-acetylmuramoyl-L-alanine (R03193, EC 6.3.2.8). Catalysed by UDP-N-acetylmuramate--alanine ligase: murC (BTL_791).
* 4-Trimethylammoniobutanal <=> 4-Trimethylammoniobutanoate. 4-Trimethylammoniobutanal + NAD+ + H2O <=> 4-Trimethylammoniobutanoate + NADH + H+ (R03283, EC 1.2.1.3). Catalysed by aldehyde dehydrogenase (NAD+): BTL_1946, BTL_2816.
* 3-Hydroxyphenylacetate <=> 3,4-Dihydroxyphenylacetate. 3-Hydroxyphenylacetate + Oxygen + NADH + H+ <=> 3,4-Dihydroxyphenylacetate + NAD+ + H2O (R03299, EC 1.14.14.9). Catalysed by flavin reductase (NADH): hpaC.
* 2-Carboxy-2,5-dihydro-5-oxofuran-2-acetate <=> 3-Carboxy-cis,cis-muconate (R03307, EC 5.5.1.2). Catalysed by 3-carboxy-cis,cis-muconate cycloisomerase: pcaB (BTL_5169).
* 3-Carboxy-cis,cis-muconate <=> 3,4-Dihydroxybenzoate. 3,4-Dihydroxybenzoate + Oxygen <=> 3-Carboxy-cis,cis-muconate (R01631, EC 1.13.11.3). Catalysed by protocatechuate 3,4-dioxygenase, alpha subunit: pcaG (BTL_3847); protocatechuate 3,4-dioxygenase, beta subunit: pcaH (BTL_3848).
* 2-Carboxy-2,5-dihydro-5-oxofuran-2-acetate <=> 2-Oxo-2,3-dihydrofuran-5-acetate. 2-Carboxy-2,5-dihydro-5-oxofuran-2-acetate <=> 2-Oxo-2,3-dihydrofuran-5-acetate + CO2 (R03470, EC 4.1.1.44). Catalysed by 4-carboxymuconolactone decarboxylase: BTL_1884, BTL_4226, BTL_5100, pcaC (BTL_5171).
* 2',3'-Cyclic AMP <=> 3'-AMP. 2',3'-Cyclic AMP + H2O <=> 3'-AMP (R03537, EC 3.1.4.16). Catalysed by 2',3'-cyclic-nucleotide 2'-phosphodiesterase / 3'-nucleotidase: cpdB (BTL_3353).
* 3'-AMP <=> Adenosine. 3'-AMP + H2O <=> Adenosine + Orthophosphate (R01562, EC 3.1.3.6). Catalysed by 2',3'-cyclic-nucleotide 2'-phosphodiesterase / 3'-nucleotidase: cpdB; 5'/3'-nucleotidase: surE.
* 2',3'-Cyclic UMP <=> 3'-UMP. 2',3'-Cyclic UMP + H2O <=> 3'-UMP (R03538, EC 3.1.4.16). Catalysed by 2',3'-cyclic-nucleotide 2'-phosphodiesterase / 3'-nucleotidase: cpdB.
* 3'-UMP <=> Uridine. 3'-UMP + H2O <=> Uridine + Orthophosphate (R01877, EC 3.1.3.6). Catalysed by 2',3'-cyclic-nucleotide 2'-phosphodiesterase / 3'-nucleotidase: cpdB; 5'/3'-nucleotidase: surE.
* Cyanate <=> Carbamate. Cyanate + H+ + HCO3- <=> CO2 + Carbamate (R03546, EC 4.2.1.104). Catalysed by cyanate lyase: cynS (BTL_893).
* Carbamate <=> Carbamoyl phosphate. ATP + Carbamate <=> ADP + Carbamoyl phosphate (R01395, EC 2.7.2.2, 6.3.5.5). Catalysed by carbamate kinase: arcC; carbamoyl-phosphate synthase large subunit: carB; carbamoyl-phosphate synthase small subunit: carA.
* L-Selenocysteine <=> L-Alanine + Hydrogen selenide. L-Selenocysteine + Reduced acceptor <=> Hydrogen selenide + L-Alanine + Acceptor (R03599, EC 4.4.1.16). Catalysed by cysteine desulfurase / selenocysteine lyase: BTL_1485.
* Hydrogen selenide <=> Selenophosphoric acid. ATP + Hydrogen selenide + H2O <=> AMP + Selenophosphoric acid + Orthophosphate (R03595, EC 2.7.9.3). Catalysed by selenide, water dikinase: selD (BTL_4869).
* Selenophosphoric acid <=> L-Selenocysteinyl-tRNA(Sec). L-Seryl-tRNA(Sec) + Selenophosphoric acid <=> L-Selenocysteinyl-tRNA(Sec) + Orthophosphate (R08219, EC 2.9.1.1). Catalysed by L-seryl-tRNA(Ser) seleniumtransferase: selA (BTL_3502).
* Glutaminyl-tRNA <=> L-Glutamine. ATP + L-Glutamine + tRNA(Gln) <=> AMP + Diphosphate + Glutaminyl-tRNA (R03652, EC 6.1.1.18). Catalysed by glutaminyl-tRNA synthetase: glnS (BTL_2334).
* 5,6-Dihydroxyindole <=> Indole-5,6-quinone. 2 5,6-Dihydroxyindole + Oxygen <=> 2 Indole-5,6-quinone + 2 H2O (R04884, EC 1.14.18.1). Catalysed by tyrosinase: melO.
* Phylloquinone <=> Phylloquinol. Phylloquinone + NADH + H+ <=> Phylloquinol + NAD+ (R03816, EC 1.6.5.2). Catalysed by NAD(P)H dehydrogenase (quinone): wrbA, BTL_536.
* Glutaminyl-tRNA <=> L-Glutamyl-tRNA(Gln). Glutaminyl-tRNA + L-Glutamate + Orthophosphate + ADP <=> L-Glutamyl-tRNA(Gln) + L-Glutamine + ATP + H2O (R03905, EC 6.3.5.7). Catalysed by aspartyl-tRNA(Asn)/glutamyl-tRNA(Gln) amidotransferase subunit A: BTL_1294, gatA (BTL_226); aspartyl-tRNA(Asn)/glutamyl-tRNA(Gln) amidotransferase subunit B: gatB (BTL_225); aspartyl-tRNA(Asn)/glutamyl-tRNA(Gln) amidotransferase subunit C: gatC (BTL_227).
* 2',3'-Cyclic CMP <=> 3'-CMP. 2',3'-Cyclic CMP + H2O <=> 3'-CMP (R03929, EC 3.1.4.16). Catalysed by 2',3'-cyclic-nucleotide 2'-phosphodiesterase / 3'-nucleotidase: cpdB.
* 3'-CMP <=> Cytidine. 3'-CMP + H2O <=> Cytidine + Orthophosphate (R02370, EC 3.1.3.6). Catalysed by 2',3'-cyclic-nucleotide 2'-phosphodiesterase / 3'-nucleotidase: cpdB; 5'/3'-nucleotidase: surE.
* 3-Hydroxyisovaleryl-CoA <=> 3-Methylcrotonyl-CoA. 3-Hydroxyisovaleryl-CoA <=> 3-Methylcrotonyl-CoA + H2O (R04137, EC 4.2.1.17). Catalysed by enoyl-CoA hydratase: BTL_769; 3-hydroxyacyl-CoA dehydrogenase / enoyl-CoA hydratase / 3-hydroxybutyryl-CoA epimerase: BTL_306.
* 2-Aminoethylphosphonate <=> Phosphonoacetaldehyde. 2-Aminoethylphosphonate + Pyruvate <=> Phosphonoacetaldehyde + L-Alanine (R04152, EC 2.6.1.37). Catalysed by 2-aminoethylphosphonate-pyruvate transaminase: BTL_4678, phnW (BTL_4811).
* Globoside <=> alpha-D-Galactosyl-(1->4)-beta-D-galactosyl-(1->4)-beta-D-glucosyl-(1<->1)-ceramide. alpha-D-Galactosyl-(1->4)-beta-D-galactosyl-(1->4)-beta-D-glucosyl-(1<->1)-ceramide + N-Acetyl-D-galactosamine <=> Globoside + H2O (R04184, EC 3.2.1.52). Catalysed by hexosaminidase: chb.
* (2S,3S)-3-Hydroxy-2-methylbutanoyl-CoA <=> 2-Methylacetoacetyl-CoA. (2S,3S)-3-Hydroxy-2-methylbutanoyl-CoA + NAD+ <=> 2-Methylacetoacetyl-CoA + NADH + H+ (R04203, EC 1.1.1.35). Catalysed by 3-hydroxyacyl-CoA dehydrogenase / enoyl-CoA hydratase / 3-hydroxybutyryl-CoA epimerase: BTL_306.
* (2S,3S)-3-Hydroxy-2-methylbutanoyl-CoA <=> 2-Methylbut-2-enoyl-CoA. (2S,3S)-3-Hydroxy-2-methylbutanoyl-CoA <=> 2-Methylbut-2-enoyl-CoA + H2O (R04204, EC 4.2.1.17). Catalysed by enoyl-CoA hydratase: BTL_769; 3-hydroxyacyl-CoA dehydrogenase / enoyl-CoA hydratase / 3-hydroxybutyryl-CoA epimerase: BTL_306.
* 2-Methylbut-2-enoyl-CoA <=> (S)-2-Methylbutanoyl-CoA. (S)-2-Methylbutanoyl-CoA + Acceptor <=> 2-Methylbut-2-enoyl-CoA + Reduced acceptor (R03172, EC 1.3.8.7). Catalysed by acyl-CoA dehydrogenase: BTL_2038, BTL_2555, BTL_3168, BTL_5409, BTL_5424, BTL_5639.
* O-1-Alk-1-enyl-2-acyl-sn-glycero-3-phosphoethanolamine <=> 1-Alkenyl-2-acylglycerol. O-1-Alk-1-enyl-2-acyl-sn-glycero-3-phosphoethanolamine + H2O <=> 1-Alkenyl-2-acylglycerol + Ethanolamine phosphate (R07381, EC 3.1.4.3). Catalysed by phospholipase C: BTL_1453, BTL_3835, BTL_4399, BTL_5204, BTL_55.
* N-Acetyl-D-galactosaminyl-(N-acetylneuraminyl)-D-galactosyl-D-glucosylceramide <=> GM3. N-Acetyl-D-galactosaminyl-(N-acetylneuraminyl)-D-galactosyl-D-glucosylceramide + H2O <=> GM3 + N-Acetyl-D-galactosamine (R04586, EC 3.2.1.52). Catalysed by hexosaminidase: chb.
* 3-(3-Hydroxyphenyl)propanoic acid <=> 3-(2,3-Dihydroxyphenyl)propanoate. 3-(3-Hydroxyphenyl)propanoic acid + Oxygen + NADH + H+ <=> 3-(2,3-Dihydroxyphenyl)propanoate + H2O + NAD+ (R06786, EC 1.14.13.127). Catalysed by 3-(3-hydroxy-phenyl)propionate hydroxylase: BTL_1087.
* Phenylpropanoate <=> cis-3-(Carboxy-ethyl)-3,5-cyclo-hexadiene-1,2-diol. Phenylpropanoate + Oxygen + NADH + H+ <=> cis-3-(Carboxy-ethyl)-3,5-cyclo-hexadiene-1,2-diol + NAD+ (R06782, EC 1.14.12.19). Catalysed by 3-phenylpropionate/trans-cinnamate dioxygenase ferredoxin reductase component: BTL_4258; 3-phenylpropionate/trans-cinnamate dioxygenase ferredoxin component: BTL_4270.
* 5-Hydroxyindoleacetaldehyde <=> 5-Hydroxyindoleacetate. 5-Hydroxyindoleacetaldehyde + NAD+ + H2O <=> 5-Hydroxyindoleacetate + H+ + NADH (R04903, EC 1.2.1.3). Catalysed by aldehyde dehydrogenase (NAD+): BTL_1946, BTL_2816.
* L-Selenocystathionine <=> Selenohomocysteine. L-Selenocystathionine + H2O <=> Selenohomocysteine + Ammonia + Pyruvate (R04941, EC 4.4.1.13). Catalysed by cysteine-S-conjugate beta-lyase: metC.
* Selenohomocysteine <=> L-Selenomethionine. Selenohomocysteine + 5-Methyltetrahydropteroyltri-L-glutamate <=> L-Selenomethionine + Tetrahydropteroyltri-L-glutamate (R09365, EC 2.1.1.13, 2.1.1.14). Catalysed by 5-methyltetrahydrofolate--homocysteine methyltransferase: metH, BTL_3367; 5-methyltetrahydropteroyltriglutamate--homocysteine methyltransferase: metE.
* L-Selenomethionine <=> Methaneselenol. L-Selenomethionine + H2O <=> Methaneselenol + Ammonia + 2-Oxobutanoate (R04770, EC 4.4.1.11). Catalysed by methionine-gamma-lyase: BTL_4251.
* L-Selenomethionine <=> Selenomethionyl-tRNA(Met). ATP + L-Selenomethionine + tRNA(Met) <=> AMP + Diphosphate + Selenomethionyl-tRNA(Met) (R04773, EC 6.1.1.10). Catalysed by methionyl-tRNA synthetase: metG (BTL_2837).
* GA2 <=> Lactosylceramide. GA2 + H2O <=> Lactosylceramide + N-Acetyl-D-galactosamine (R03492, EC 3.2.1.52). Catalysed by hexosaminidase: chb.
* 2',3'-Cyclic GMP <=> Guanosine 3'-phosphate. 2',3'-Cyclic GMP + H2O <=> Guanosine 3'-phosphate (R05135, EC 3.1.4.16). Catalysed by 2',3'-cyclic-nucleotide 2'-phosphodiesterase / 3'-nucleotidase: cpdB.
* Guanosine 3'-phosphate <=> Guanosine. Guanosine 3'-phosphate + H2O <=> Guanosine + Orthophosphate (R02148, EC 3.1.3.6). Catalysed by 2',3'-cyclic-nucleotide 2'-phosphodiesterase / 3'-nucleotidase: cpdB; 5'/3'-nucleotidase: surE.
* trans-3-Chloroacrylic acid <=> trans-3-Chloroallyl aldehyde. trans-3-Chloroallyl aldehyde + H2O <=> trans-3-Chloroacrylic acid + 2 H+ (R05237, EC 1.2.1.3). Catalysed by aldehyde dehydrogenase (NAD+): BTL_1946, BTL_2816.
* trans-3-Chloroallyl aldehyde <=> trans-3-Chloro-2-propene-1-ol. trans-3-Chloro-2-propene-1-ol + NAD+ <=> trans-3-Chloroallyl aldehyde + NADH + H+ (R05233, EC 1.1.1.1). Catalysed by S-(hydroxymethyl)glutathione dehydrogenase / alcohol dehydrogenase: BTL_3018; alcohol dehydrogenase, propanol-preferring: BTL_5541, BTL_5570; alcohol dehydrogenase: BTL_2006.
* cis-3-Chloroacrylic acid <=> cis-3-Chloroallyl aldehyde. cis-3-Chloroallyl aldehyde + H2O <=> cis-3-Chloroacrylic acid + 2 H+ (R05238, EC 1.2.1.3). Catalysed by aldehyde dehydrogenase (NAD+): BTL_1946, BTL_2816.
* cis-3-Chloroallyl aldehyde <=> cis-3-Chloro-2-propene-1-ol. cis-3-Chloro-2-propene-1-ol + NAD+ <=> cis-3-Chloroallyl aldehyde + NADH + H+ (R05234, EC 1.1.1.1). Catalysed by S-(hydroxymethyl)glutathione dehydrogenase / alcohol dehydrogenase: BTL_3018; alcohol dehydrogenase, propanol-preferring: BTL_5541, BTL_5570; alcohol dehydrogenase: BTL_2006.
* Chloroacetic acid <=> Chloroacetaldehyde. Chloroacetaldehyde + NAD+ + H2O <=> Chloroacetic acid + NADH + H+ (R05286, EC 1.2.1.3). Catalysed by aldehyde dehydrogenase (NAD+): BTL_1946, BTL_2816.
* Chloroacetic acid <=> Glycolate. Chloroacetic acid + H2O <=> Glycolate + Hydrochloric acid (R05287, EC 3.8.1.2, 3.8.1.3). Catalysed by 2-haloacid dehalogenase: dehII (BTL_1680), dehII (BTL_5616); haloacetate dehalogenase: BTL_64.
* cis-2-Chloro-4-carboxymethylenebut-2-en-1,4-olide <=> 2-Chloromaleylacetate. cis-2-Chloro-4-carboxymethylenebut-2-en-1,4-olide + H2O <=> 2-Chloromaleylacetate (R05511, EC 3.1.1.45). Catalysed by carboxymethylenebutenolidase: BTL_505.
* Biuret <=> Urea-1-carboxylate. Biuret + H2O <=> Urea-1-carboxylate + Ammonia (R05563, EC 3.5.1.84). Catalysed by biuret amidohydrolase: BTL_5577.
* D-Arabitol <=> D-Xylulose. D-Arabitol + NAD+ <=> D-Xylulose + NADH + H+ (R05604, EC 1.1.1.11). Catalysed by D-arabinitol 4-dehydrogenase: BTL_2998.
* D-Galactarate <=> 5-Dehydro-4-deoxy-D-glucarate. D-Galactarate <=> 5-Dehydro-4-deoxy-D-glucarate + H2O (R05608, EC 4.2.1.42). Catalysed by galactarate dehydratase: garD (BTL_185).
* Cobalt-precorrin 3 <=> Cobalt-precorrin 4. Cobalt-precorrin 3 + S-Adenosyl-L-methionine <=> Cobalt-precorrin 4 + S-Adenosyl-L-homocysteine (R05809, EC 2.1.1.131). Catalysed by cobalt-precorrin 5A hydrolase / cobalt-factor III methyltransferase / precorrin-3B C17-methyltransferase: cobJ.
* L-Allothreonine <=> Glycine. L-Allothreonine <=> Glycine + Acetaldehyde (R06171, EC 4.1.2.48). Catalysed by threonine aldolase: BTL_4898.
* (R,R)-Tartaric acid <=> 2-Hydroxy-3-oxosuccinate. (R,R)-Tartaric acid + NAD+ <=> 2-Hydroxy-3-oxosuccinate + NADH + H+ (R06180, EC 1.1.1.93). Catalysed by tartrate dehydrogenase/decarboxylase / D-malate dehydrogenase: BTL_5135.
* 2-Fluorobenzoate <=> 2-Fluorocyclohexadiene-cis,cis-1,2-diol-1-carboxylate. 2-Fluorobenzoate + NADH + H+ + Oxygen <=> 2-Fluorocyclohexadiene-cis,cis-1,2-diol-1-carboxylate + NAD+ (R08100, EC 1.14.12.10). Catalysed by benzoate/toluate 1,2-dioxygenase subunit alpha: benA; benzoate/toluate 1,2-dioxygenase subunit beta: benB; benzoate/toluate 1,2-dioxygenase reductase component: benC.
* 3-Fluorobenzoate <=> 5-Fluorocyclohexadiene-cis,cis-1,2-diol-1-carboxylate. 3-Fluorobenzoate + NADH + H+ + Oxygen <=> 5-Fluorocyclohexadiene-cis,cis-1,2-diol-1-carboxylate + NAD+ (R08109, EC 1.14.12.10). Catalysed by benzoate/toluate 1,2-dioxygenase subunit alpha: benA; benzoate/toluate 1,2-dioxygenase subunit beta: benB; benzoate/toluate 1,2-dioxygenase reductase component: benC.
* 5-Fluorocyclohexadiene-cis,cis-1,2-diol-1-carboxylate <=> 4-Fluorocatechol. 5-Fluorocyclohexadiene-cis,cis-1,2-diol-1-carboxylate + NAD+ <=> 4-Fluorocatechol + NADH + CO2 + H+ (R08112, EC 1.3.1.25). Catalysed by dihydroxycyclohexadiene carboxylate dehydrogenase: BTL_5580.
* 4-Fluorocatechol <=> 3-Fluoro-cis,cis-muconate. 4-Fluorocatechol + Oxygen <=> 3-Fluoro-cis,cis-muconate (R08115, EC 1.13.11.1). Catalysed by catechol 1,2-dioxygenase: catA.
* 3-Fluoro-cis,cis-muconate <=> 4-Fluoromuconolactone (R08116, EC 5.5.1.1). Catalysed by muconate cycloisomerase: catB.
* 4-Fluoromuconolactone <=> 2-Maleylacetate. 4-Fluoromuconolactone + H2O <=> 2-Maleylacetate + Hydrofluoric acid (R08121, EC 3.1.1.45). Catalysed by carboxymethylenebutenolidase: BTL_505.
* 4-Fluorobenzoate <=> 4-Fluorocyclohexadiene-cis,cis-1,2-diol-1-carboxylate. 4-Fluorobenzoate + NADH + H+ + Oxygen <=> 4-Fluorocyclohexadiene-cis,cis-1,2-diol-1-carboxylate + NAD+ (R08110, EC 1.14.12.10). Catalysed by benzoate/toluate 1,2-dioxygenase subunit alpha: benA; benzoate/toluate 1,2-dioxygenase subunit beta: benB; benzoate/toluate 1,2-dioxygenase reductase component: benC.
* 4-Fluorocyclohexadiene-cis,cis-1,2-diol-1-carboxylate <=> 4-Fluorocatechol. 4-Fluorocyclohexadiene-cis,cis-1,2-diol-1-carboxylate + NAD+ <=> 4-Fluorocatechol + NADH + CO2 + H+ (R08113, EC 1.3.1.25). Catalysed by dihydroxycyclohexadiene carboxylate dehydrogenase: BTL_5580.
* FADH2 <=> FAD. FADH2 + NAD+ <=> FAD + NADH + H+ (R09748, EC 1.5.1.36). Catalysed by flavin reductase (NADH): hpaC.
* Reduced riboflavin <=> Riboflavin. Reduced riboflavin + NAD+ <=> Riboflavin + NADH + H+ (R09750, EC 1.5.1.36). Catalysed by flavin reductase (NADH): hpaC.
* 1D-chiro-Inositol <=> 1-Keto-D-chiro-inositol. 1D-chiro-Inositol + NAD+ <=> 1-Keto-D-chiro-inositol + NADH + H+ (R09951, EC 1.1.1.369). Catalysed by myo-inositol 2-dehydrogenase / D-chiro-inositol 1-dehydrogenase: BTL_2310, BTL_2311.
* Linamarin <=> Acetone cyanohydrin. Linamarin + H2O <=> Acetone cyanohydrin + beta-D-Glucose (R10040, EC 3.2.1.21). Catalysed by beta-glucosidase: BTL_3514.
* 2-Dehydro-3-deoxy-L-fuconate <=> 2,4-Diketo-3-deoxy-L-fuconate. 2-Dehydro-3-deoxy-L-fuconate + NAD+ <=> 2,4-Diketo-3-deoxy-L-fuconate + NADH + H+ (R10690, EC 1.1.1.434). Catalysed by 2-dehydro-3-deoxy-L-fuconate 4-dehydrogenase: BTL_4364.
* Propan-2-ol <=> Acetone. Propan-2-ol + NAD+ <=> Acetone + NADH + H+ (R10703, EC 1.1.1.-). Catalysed by alcohol dehydrogenase: BTL_4326.
* L-Allothreonine <=> L-2-Amino-3-oxobutanoic acid. L-Allothreonine + NADP+ <=> L-2-Amino-3-oxobutanoic acid + NADPH + H+ (R10851, EC 1.1.1.381). Catalysed by 3-hydroxy acid dehydrogenase / malonic semialdehyde reductase: ydfG.
* (S)-2-Aminobutanoate <=> 2-Oxobutanoate. (S)-2-Aminobutanoate + 2-Oxoglutarate <=> 2-Oxobutanoate + L-Glutamate (R10991, EC 2.6.1.42). Catalysed by branched-chain amino acid aminotransferase: ilvE.
* (S)-2-Aminobutanoate <=> gamma-L-Glutamyl-L-2-aminobutyrate. ATP + L-Glutamate + (S)-2-Aminobutanoate <=> ADP + Orthophosphate + gamma-L-Glutamyl-L-2-aminobutyrate (R10993, EC 6.3.2.2). Catalysed by glutamate---cysteine ligase: gshA.
* gamma-L-Glutamyl-L-2-aminobutyrate <=> Ophthalmate. ATP + gamma-L-Glutamyl-L-2-aminobutyrate + Glycine <=> ADP + Orthophosphate + Ophthalmate (R10994, EC 6.3.2.3). Catalysed by glutathione synthase: gshB.
* H. pylori KDO2-lipid IVA <=> Stearoyl-KDO2-lipid IVA. Octadecanoyl-[acyl-carrier protein] + H. pylori KDO2-lipid IVA <=> Stearoyl-KDO2-lipid IVA + Acyl-carrier protein (R12193, EC 2.3.1.-). Catalysed by Kdo2-lipid IVA lauroyltransferase/acyltransferase: BTL_202.
* Acyl-[acyl-carrier protein] <=> Acyl phosphate. Acyl-[acyl-carrier protein] + Orthophosphate <=> Acyl phosphate + Acyl-carrier protein (R12240, EC 2.3.1.274). Catalysed by phosphate acyltransferase: plsX (BTL_1409).
* Daidzin <=> Daidzein. Daidzin + H2O <=> Daidzein + beta-D-Glucose (R13051, EC 3.2.1.21). Catalysed by beta-glucosidase: BTL_3514.
* beta-L-Fucopyranose <=> L-Fucono-1,5-lactone. beta-L-Fucopyranose + NADP+ <=> L-Fucono-1,5-lactone + NADPH + H+ (R13105, EC 1.1.1.435). Catalysed by L-fucose dehydrogenase: BTL_4362.
* Acyl-[acyl-carrier protein] + Malonyl-[acyl-carrier protein] <=> 3-Oxoacyl-[acyl-carrier protein] + CO2 + Acyl-carrier protein (R02768, EC 2.3.1.179). Catalysed by 3-oxoacyl-[acyl-carrier-protein] synthase II: fabF.

## Other genes on the map
* BTL_4379: cytochrome [K00404; EC 7.1.1.9]
* BTL_4380: cytochrome c family protein [K00405]
* petA (BTL_670): ubiquinol-cytochrome c reductase, iron-sulfur subunit [K00411; EC 7.1.1.8]
* BTL_672: cytochrome C1 family protein [K00413]
* BTL_1985: cyd operon protein YbgT [K00424; EC 7.1.1.7]
* BTL_3272: cyd operon protein YbgT [K00424; EC 7.1.1.7]
* BTL_2926: fatty acid desaturase family protein [K00507; EC 1.14.19.1]
* BTL_5396: fatty acid desaturase family protein [K00507; EC 1.14.19.1]
* BTL_5399: fatty acid desaturase family protein [K00507; EC 1.14.19.1]
* BTL_4045: HAD ATPase, P-type, IC family protein [K01535; EC 7.1.2.1]
* atpB (BTL_399): ATP synthase F0, [K02108]
* BTL_5536: ATP synthase [K02108]
* atpF (BTL_401): ATP synthase F0, [K02109]
* BTL_5538: ATP synthase delta (OSCP) subunit [K02109]
* atpE (BTL_400): ATP synthase F0, [K02110]
* atpE (BTL_5537): ATP synthase F0, [K02110]
* atpA (BTL_403): ATP synthase F1, alpha subunit [K02111; EC 7.1.2.2, 7.2.2.1]
* atpA (BTL_5539): ATP synthase F1, alpha subunit [K02111; EC 7.1.2.2, 7.2.2.1]
* atpD (BTL_405): ATP synthase F1, beta subunit [K02112; EC 7.1.2.2, 7.2.2.1]
* atpD (BTL_5532): ATP synthase F1, beta subunit [K02112; EC 7.1.2.2, 7.2.2.1]
* atpH (BTL_402): ATP synthase F1, delta subunit [K02113]
* atpC (BTL_406): ATP synthase F1, epsilon subunit [K02114]
* BTL_5533: ATP synthase, Delta/Epsilon chain, beta-sandwich domain protein [K02114]
* atpG (BTL_404): ATP synthase F1, gamma subunit [K02115]
* BTL_5540: ATP synthase family protein [K02115]
* BTL_3297: cytochrome c oxidase assembly CtaG/Cox11 family protein [K02258]
* BTL_2522: cytochrome [K02274; EC 7.1.1.9]
* ctaD (BTL_3298): cytochrome c oxidase, subunit I [K02274; EC 7.1.1.9]
* coxB (BTL_3299): cytochrome c oxidase, subunit II [K02275; EC 7.1.1.9]
* BTL_3295: cytochrome c oxidase subunit III family protein [K02276; EC 7.1.1.9]
* cyoC (BTL_1477): cytochrome o ubiquinol oxidase, subunit III [K02299]
* cyoC (BTL_5590): cytochrome o ubiquinol oxidase, subunit III [K02299]
* cyoD (BTL_1476): cytochrome o ubiquinol oxidase subunit IV [K02300]
* cyoD (BTL_5591): cytochrome o ubiquinol oxidase subunit IV [K02300]
* rfaC (BTL_1163): lipopolysaccharide heptosyltransferase I [K02841; EC 2.4.99.23]
* rfaC (BTL_1248): lipopolysaccharide heptosyltransferase I [K02841; EC 2.4.99.23]
* rfaF (BTL_3046): lipopolysaccharide heptosyltransferase II [K02843; EC 2.4.99.24]
* rfaQ (BTL_2649): putative lipopolysaccharide heptosyltransferase III [K02849; EC 2.4.99.25]
* BTL_3899: penicillin binding transpeptidase domain protein [K03587; EC 3.4.16.4]
* BTL_3925: penicillin binding transpeptidase domain protein [K03587; EC 3.4.16.4]
* BTL_784: penicillin binding transpeptidase domain protein [K03587; EC 3.4.16.4]
* mtgA (BTL_868): monofunctional biosynthetic peptidoglycan transglycosylase [K03814; EC 2.4.99.28]
* BTL_5724: pyridine nucleotide-disulfide oxidoreductase family protein [K03885; EC 1.6.5.9]
* BTL_1766: penicillin-binding , 1A family protein [K05366; EC 2.4.99.28, 3.4.16.4]
* BTL_4897: penicillin-binding , 1A family protein [K05366; EC 2.4.99.28, 3.4.16.4]
* BTL_5075: penicillin binding transpeptidase domain protein [K05366; EC 2.4.99.28, 3.4.16.4]
* BTL_619: penicillin-binding , 1A family protein [K05366; EC 2.4.99.28, 3.4.16.4]
* pbpC (BTL_4345): penicillin-binding protein 1C [K05367; EC 2.4.99.28]
* mrdA (BTL_231): penicillin-binding protein 2 [K05515; EC 3.4.16.4]
* BTL_3345: D-alanyl-D-alanine carboxypeptidase family protein [K07258; EC 3.4.16.4]
* BTL_3900: D-alanyl-D-alanine carboxypeptidase family protein [K07258; EC 3.4.16.4]
* dacB (BTL_3032): D-alanyl-D-alanine carboxypeptidase/D-alanyl-D-alanine-endopeptidase [K07259; EC 3.4.16.4, 3.4.21.-]
* BTL_2866: cytochrome c [K08738]
* BTL_520: cytochrome c [K08738]
* BTL_5568: cytochrome c family protein [K08738]
* BTL_2096: FAD-NAD(P)-binding family protein [K10531; EC 1.14.13.195, 1.14.13.196]
* BTL_4699: metallo-beta-lactamase superfamily protein [K20257; EC 3.1.2.32]
* BTL_1497: SCP-2 sterol transfer family protein [K24843]
* BTL_72: N-acylglucosamine 2-epimerase family protein [K29027; EC 5.3.1.7]
* BTL_4361: hypothetical protein [K29028; EC 5.1.3.29]

## Modules complete in this genome
* Valine/isoleucine biosynthesis, pyruvate => valine / 2-oxobutanoate => isoleucine (M00019)
* Serine biosynthesis, glycerate-3P => serine (M00020)
* Shikimate pathway, phosphoenolpyruvate + erythrose-4P => chorismate (M00022)
* Tryptophan biosynthesis, chorismate => tryptophan (M00023)
* Phenylalanine biosynthesis, chorismate => phenylpyruvate => phenylalanine (M00024)
* Tetrahydrofolate biosynthesis, GTP => THF (M00126)
* Histidine biosynthesis, PRPP => histidine (M00026)
* Ornithine biosynthesis, glutamate => ornithine (M00028)
* De novo purine biosynthesis, PRPP + glutamine => IMP (M00048)
* Adenine ribonucleotide biosynthesis, IMP => ADP,ATP (M00049)
* Guanine ribonucleotide biosynthesis, IMP => GDP,GTP (M00050)
* Pyrimidine ribonucleotide biosynthesis, UMP => UDP/UTP,CDP/CTP (M00052)
* Deoxyribonucleotide biosynthesis, ADP/GDP/CDP/UDP => dATP/dGTP/dCTP/dUTP (M00053)
* Leucine degradation, leucine => acetoacetate + acetyl-CoA (M00036)
* beta-Oxidation, acyl-CoA synthesis (M00086)
* CMP-KDO biosynthesis, ribulose-5P => CMP-KDO (M00063)
* ADP-LDmanHep biosynthesis, sedoheptulose-7P => ADP-LDmanHep (M00064)
* Cytochrome bd ubiquinol oxidase (M00153)
* Tyrosine degradation, tyrosine => homogentisate (M00044)
* Histidine degradation, histidine => N-formiminoglutamate => glutamate (M00045)
* NADH:quinone oxidoreductase, prokaryotes (M00144)
* Succinate dehydrogenase, prokaryotes (M00149)
* Citrate cycle, first carbon oxidation, oxaloacetate => 2-oxoglutarate (M00010)
* Citrate cycle, second carbon oxidation, 2-oxoglutarate => oxaloacetate (M00011)
* Glyoxylate cycle (M00012)
* Glycolysis, core module involving three-carbon compounds (M00002)
* Gluconeogenesis, oxaloacetate => fructose-6P (M00003)
* Pentose phosphate pathway (Pentose phosphate cycle) (M00004)
* PRPP biosynthesis, ribose-5P => PRPP (M00005)
* Pentose phosphate pathway, oxidative phase, glucose-6P => ribulose-5P (M00006)
* Glycolysis (Embden-Meyerhof pathway), glucose => pyruvate (M00001)
* NAD biosynthesis, aspartate => quinolinate => NAD (M00115)
* Ubiquinone biosynthesis, prokaryotes, chorismate (+ polyprenyl-PP) => ubiquinol (M00117)
* Glutathione biosynthesis, glutamate => glutathione (M00118)
* Pantothenate biosynthesis, valine/L-aspartate => pantothenate (M00119)
* Pentose phosphate pathway, non-oxidative phase, fructose-6P => ribose-5P (M00007)
* Entner-Doudoroff pathway, glucose-6P => glyceraldehyde-3P + pyruvate (M00008)
* Citrate cycle (TCA cycle, Krebs cycle) (M00009)
* Proline biosynthesis, glutamate => proline (M00015)
* Lysine biosynthesis, succinyl-DAP pathway, aspartate => lysine (M00016)
* Threonine biosynthesis, aspartate => homoserine => threonine (M00018)
* Coenzyme A biosynthesis, pantothenate => CoA (M00120)
* Heme biosynthesis, plants and bacteria, glutamate => heme (M00121)
* Cobalamin biosynthesis, cobyrinate a,c-diamide => cobalamin (M00122)
* Biotin biosynthesis, pimeloyl-ACP/CoA => biotin (M00123)
* Acylglycerol degradation (M00098)
* Assimilatory sulfate reduction, sulfate => H2S (M00176)
* Cytochrome c oxidase, prokaryotes (M00155)
* UDP-Glc biosynthesis, Glc => UDP-Glc (M00549)
* Galactonate degradation, De Ley-Doudoroff pathway, galactonate => glycerate-3P (M00552)
* Betaine biosynthesis, choline => betaine (M00555)
* Glycine cleavage system (M00621)
* Cytochrome o ubiquinol oxidase (M00417)
* Assimilatory nitrate reduction, nitrate => ammonia (M00531)
* Dissimilatory nitrate reduction, nitrate => ammonia (M00530)
* Benzoate degradation, benzoate => catechol / methylbenzoate => methylcatechol (M00551)
* Anthranilate degradation, anthranilate => catechol (M00637)
* Catechol ortho-cleavage, catechol => 3-oxoadipate (M00568)
* Isoleucine biosynthesis, threonine => 2-oxobutanoate => isoleucine (M00570)
* F-type ATPase, prokaryotes and chloroplasts (M00157)
* Phosphate acetyltransferase-acetate kinase pathway, acetyl-CoA => acetate (M00579)
* Leucine biosynthesis, 2-oxoisovalerate => 2-oxoisocaproate (M00432)
* Fatty acid biosynthesis, initiation (M00082)
* Fatty acid biosynthesis, elongation (M00083)
* CAM (Crassulacean acid metabolism), dark (M00168)
* Pyruvate oxidation, pyruvate => acetyl-CoA (M00307)
* beta-Oxidation (M00087)
* Phosphatidylcholine (PC) biosynthesis, PE => PC (M00091)
* Phosphatidylethanolamine (PE) biosynthesis, PA => PS => PE (M00093)
* Arginine biosynthesis, ornithine => arginine (M00844)
* Pyrrolnitrin biosynthesis, tryptophan => pyrrolnitrin (M00790)
* dTDP-L-Rha biosynthesis, Glc-1P => dTDP-L-Rha (M00793)
* Arginine succinyltransferase pathway, arginine => glutamate (M00879)
* Lipoic acid biosynthesis, plants and bacteria, octanoyl-ACP => dihydrolipoyl-E2/H (M00881)
* Molybdenum cofactor biosynthesis, GTP => molybdenum cofactor (M00880)
* Pyrimidine deoxyribonucleotide biosynthesis, UDP => dTTP (M00938)
* Betaine degradation, bacteria, betaine => pyruvate (M00975)
* Hydroxyproline degradation, trans-4-hydroxy-L-proline => 2-oxoglutarate (M00948)
* Proline degradation, proline => glutamate (M00970)
* Guanine ribonucleotide degradation, GMP => Urate (M00959)
* UDP-GlcNAc biosynthesis, prokaryotes, Fru-6P => UDP-GlcNAc (M00909)
* Adenine ribonucleotide degradation, AMP => Urate (M00958)
* Thiamine salvage pathway, HMP/HET => TMP (M00899)
* Ubiquinone biosynthesis, O2-independent, prokaryotes, chorismate (+ polyprenyl-PP) => ubiquinol (M00989)
* UDP-MurNAc biosynthesis, Fru-6P => UDP-MurNAc (M00995)
* PreQ1 biosynthesis, GTP => 7-Aminomethyl-7-deazaguanine (M00988)
* UDP-MurNAc biosynthesis, anhMurNAc => UDP-MurNAc (M00996)
* Methylcitrate cycle (M00982)
* GDP-Man biosynthesis, Fru-6P => GDP-Man (M01000)
* GDP-6-deoxy-Tal biosynthesis, GDP-Man => GDP-6-deoxy-Tal (M01019)
